Pathway: Methane metabolism - Pseudoalteromonas sp. PS1M3
KEGG pathway psps00680
Organism: Pseudoalteromonas sp. PS1M3 (Prokaryotes > Bacteria > other Gammaproteobacteria > Pseudoalteromonas)
Derived from the reference map by orthology, which does not show that the pathway is active here.
Only part of this genome's gene assignments is listed here.
Class: Metabolism > Energy metabolism

Methane is metabolized principally by methanotrophs and methanogens in the global carbon cycle. Methanotrophs consume methane as the only source of carbon, while methanogens produce methane as a metabolic byproduct. Methylotrophs, which are microorganisms that can obtain energy for growth by oxidizing one-carbon compounds, such as methanol and methane, are situated between methanotrophs and methanogens. Methanogens can obtain energy for growth by converting a limited number of substrates to methane under anaerobic conditions. Three types of methanogenic pathways are known: CO2 to methane, methanol to methane, and acetate to methane. Methanogens use 2-mercaptoethanesulfonate (CoM; coenzyme M) as the terminal methyl carrier in methanogenesis and have four enzymes for CoM biosynthesis. Coenzyme B-Coenzyme M heterodisulfide reductase (Hdr), requiring for the final reaction steps of methanogenic pathway, is divided into two types: cytoplasmic HdrABC in most methanogens and membrane-bound HdrED in Methanosarcina species. In methanotrophs and methyltrophs methane is oxidized to form formaldehyde, which is at the diverging point for further oxidation to CO2 for energy source and assimilation for biosynthesis. There are three pathways that convert formaldehyde to C2 or C3 compounds: serine pathway, ribulose monophosphate pathway, and xylulose monophosphate pathway. The first two pathways are found in prokaryotes and the third is found in yeast. As a special case of methylotrophs, various amines can be used as carbon sources in trimethylamine metabolism.

Serine biosynthesis, glycerate-3P => serine (module M00020, partly present):
1) 3-Phospho-D-glycerate => 3-Phosphonooxypyruvate. 3-Phospho-D-glycerate + NAD+ <=> 3-Phosphonooxypyruvate + NADH + H+ (R01513, EC 1.1.1.95). Catalysed by D-3-phosphoglycerate dehydrogenase / 2-oxoglutarate reductase: serA (PS1M3_24350).
2) 3-Phosphonooxypyruvate => O-Phospho-L-serine. O-Phospho-L-serine + 2-Oxoglutarate <=> 3-Phosphonooxypyruvate + L-Glutamate (R04173, EC 2.6.1.52). Catalysed by phosphoserine aminotransferase: serC (PS1M3_15130).
3) O-Phospho-L-serine => L-Serine. Reaction R00582.

Formaldehyde assimilation, xylulose monophosphate pathway (module M00344, partly present):
1) Formaldehyde => Glycerone. Reaction R01440.
2) Glycerone => Glycerone phosphate. Reaction R01011.
3) Glycerone phosphate <=> D-Fructose 1,6-bisphosphate. D-Fructose 1,6-bisphosphate <=> Glycerone phosphate + D-Glyceraldehyde 3-phosphate (R01068, EC 4.1.2.13). Catalysed by fructose-bisphosphate aldolase, class II: fba (PS1M3_25060).
4) D-Fructose 1,6-bisphosphate => D-Fructose 6-phosphate. D-Fructose 1,6-bisphosphate + H2O <=> D-Fructose 6-phosphate + Orthophosphate (R00762, EC 3.1.3.11). Catalysed by fructose-1,6-bisphosphatase I: fbp (PS1M3_04440).

Further reactions:
- Glycine => L-Serine. 5,10-Methylenetetrahydrofolate + Glycine + H2O <=> Tetrahydrofolate + L-Serine (R00945, EC 2.1.2.1). Catalysed by glycine hydroxymethyltransferase: glyA (PS1M3_06130).
- 2-Phospho-D-glycerate <=> Phosphoenolpyruvate. 2-Phospho-D-glycerate <=> Phosphoenolpyruvate + H2O (R00658, EC 4.2.1.11). Catalysed by enolase 1/2/3: eno (PS1M3_23600).
- Phosphoenolpyruvate => Oxaloacetate. Orthophosphate + Oxaloacetate <=> H2O + Phosphoenolpyruvate + CO2 (R00345, EC 4.1.1.31). Catalysed by phosphoenolpyruvate carboxylase: ppc (PS1M3_36460).
- Oxaloacetate => (S)-Malate. (S)-Malate + NAD+ <=> Oxaloacetate + NADH + H+ (R00342, EC 1.1.1.37). Catalysed by malate dehydrogenase: mdh (PS1M3_28460).
- Acetate <=> Acetyl phosphate. ATP + Acetate <=> ADP + Acetyl phosphate (R00315, EC 2.7.2.1). Catalysed by acetate kinase: ackA (PS1M3_13590).
- Acetate <=> Acetyl-CoA. ATP + Acetate + CoA <=> AMP + Diphosphate + Acetyl-CoA (R00235, EC 6.2.1.1). Catalysed by acetyl-CoA synthetase: acsA (PS1M3_24050).
- (2R)-3-Sulfolactate => 3-Sulfopyruvate. (2R)-3-Sulfolactate + NAD+ <=> 3-Sulfopyruvate + NADH + H+ (R07136, EC 1.1.1.37). Catalysed by malate dehydrogenase: mdh.
- L-Serine => 5,10-Methylenetetrahydromethanopterin. L-Serine + 5,6,7,8-Tetrahydromethanopterin <=> 5,10-Methylenetetrahydromethanopterin + Glycine + H2O (R09099, EC 2.1.2.1). Catalysed by glycine hydroxymethyltransferase: glyA.
- 2-Phospho-D-glycerate <=> 3-Phospho-D-glycerate (R01518, EC 5.4.2.12). Catalysed by 2,3-bisphosphoglycerate-independent phosphoglycerate mutase: gpmI (PS1M3_28770).
- Pyruvate => Phosphoenolpyruvate. ATP + Pyruvate + H2O <=> AMP + Phosphoenolpyruvate + Orthophosphate (R00199, EC 2.7.9.2). Catalysed by pyruvate, water dikinase: ppsA (PS1M3_39160).
